Shewanella_frigidimarina_NCIMB_400_SEED_model (yw595/SEED): NAD and NADP cofactor biosynthesis global
Organism: Shewanella frigidimarina NCIMB 400
7 reactions and 7 genes.

reaction | equation | compartment | EC | gene rule | PMID
ADPribose ribophosphohydrolase | H2O + ADPribose => AMP + ribose-5-phosphate | cytosol | 3.6.1.13 | peg.3454 | -
L-aspartate oxidase | O2 + L-Aspartate => H2O2 + H+ + Iminoaspartate | cytosol | 1.4.3.16 | peg.3051 | -
quinolinate synthase | Glycerone-phosphate + Iminoaspartate => 2 H2O + Phosphate + H+ + Quinolinate | cytosol | 2.5.1.72 | peg.2023 | -
Nicotinate-nucleotide:pyrophosphate phosphoribosyltransferase | 2 H+ + PRPP + Quinolinate => CO2 + PPi + Nicotinate ribonucleotide | cytosol | 2.4.2.19 | peg.3918 | -
ATP:nicotinamide-nucleotide adenylyltransferase | ATP + Nicotinate ribonucleotide <=> PPi + Deamido-NAD | cytosol | 2.7.7.18 | peg.730 | -
Deamino-NAD+:ammonia ligase (AMP-forming) | ATP + NH3 + Deamido-NAD => NAD + PPi + AMP | cytosol | 6.3.1.5, 6.3.5.1 | peg.1608 | -
ATP:NAD+ 2'-phosphotransferase | ATP + NAD <=> NADP + ADP | cytosol | 2.7.1.23 | peg.2905 | -